EMBL GEMs Lactobacillus delbrueckii subsp bulgaricus ATCC 11842 JCM 1002: NAD Metabolism
Organism: Lactobacillus delbrueckii subsp bulgaricus ATCC 11842 JCM 1002
4 reactions and 2 genes.
The model file names no subsystems; reactions are grouped by the subsystem or pathway that their identifiers have in BiGG, VMH, KEGG or MetaCyc, so a group may be only a fragment of its pathway.

reaction | equation | compartment | EC | gene rule | PMID
NMNHYD: Nicotinamide ribonucleotide phosphohydrolase | H2O + NMN -> Phosphate + N Ribosylnicotinamide C11H15N2O5 | cytosol | 3.1.3.5 | WP_011543803.1 or WP_011544107.1 | -
PNP: Purine nucleoside phosphorylase | Phosphate + N Ribosylnicotinamide C11H15N2O5 <-> H+ + Nicotinamide + Alpha-D-Ribose 1-phosphate | cytosol | 2.4.2.1 | - | -
NICRNS: Nicotinate D-ribonucleotide synthase (ATP) | ATP + Nicotinate D-ribonucleoside -> ADP + H+ + Nicotinate D-ribonucleotide | cytosol | 2.7.1.173 | WP_011543803.1 or WP_011544107.1 | -
NT5C: 5'-nucleotidase | H2O + Nicotinate D-ribonucleotide -> Phosphate + Nicotinate D-ribonucleoside | cytosol | 3.1.3.5 | WP_011544107.1 | -